AGORA2 Bacillus cereus HD73: Biotin metabolism
Organism: Bacillus cereus HD73
20 reactions and 13 genes.

1. 8-amino-7-oxononanoate synthase (AOXSr), EC 2.3.1.47
   L-alanine + proton + Pimeloyl-CoA <-> 8-Amino-7-oxononanoate + Carbon dioxide + Coenzyme A  (cytosol)
   MetaNetX MNXR733

2. adenosylmethionine-8-amino-7-oxononanoate transaminase (AMAOTr), EC 2.6.1.62
   8-Amino-7-oxononanoate + S-Adenosyl-L-methionine <-> S-Adenosyl-4-methylthio-2-oxobutanoate + 7,8-Diaminononanoate  (cytosol)
   Genes: 1053200.3.769.peg
   MetaNetX MNXR700

3. dethiobiotin synthase (DBTS), EC 6.3.3.3
   ATP + Carbon dioxide + 7,8-Diaminononanoate -> ADP + Dethiobiotin + 3 proton + hydrogenphosphate  (cytosol)
   Genes: 1053200.3.770.peg
   MetaNetX MNXR1455

4. Biotin synthase (BTS4), EC 2.8.1.6
   S-Adenosyl-L-methionine + Dethiobiotin + Sulfur -> Biotin + 5-Deoxyadenosine + proton + L-methionine  (cytosol)
   Genes: 1053200.3.774.peg
   MetaNetX MNXR81823

5. Biotin-amide amidohydrolase (BAAH)
   Biotin amide + Water <-> Biotin + Ammonium  (cytosol)
   Genes: WP_001071197.1 or IG1_RS17440 or WP_000436691.1 or IG1_RS24180

6. Biotin-[Acetyl Coenzyme A-Carboxylase] Ligase (BACCL), EC 6.2.1.11, 6.3.4.10, 6.3.4.11, 6.3.4.15, 6.3.4.9
   ATP + Biotin + proton -> Biotinyl-5-AMP + Diphosphate  (cytosol)
   Genes: WP_000486742.1
   Rhea 31118; KEGG R01074; MetaNetX MNXR96208

7. biotin-[acetyl-CoA-carboxylase] ligase, irreversible (BACCLi), EC 6.2.1.11, 6.3.4.9, 6.3.4.10, 6.3.4.11, 6.3.4.15
   Biotinyl-5-AMP + Diphosphate -> ATP + Biotin + proton  (cytosol)
   Genes: WP_000486742.1
   MetaNetX MNXR934

8. Holocarboxylase Synthestase (Biotin Protein Ligase) (BTNPL)
   Apocarboxylase (Lys residue) + Biotinyl-5-AMP -> AMP + Holocarboxylase (biotin covalent bound to Lys residue of apoC) + proton  (cytosol)
   Genes: WP_000486742.1
   MetaNetX MNXR96332

9. biotin-carboxyl-carrier-protein:carbon-dioxide ligase (ADP-forming) (BTNCLi)
   Holocarboxylase (biotin covalent bound to Lys residue of apoC) + ATP + Bicarbonate -> ADP + Carboxybiotin-carboxyl-carrier protein + proton + hydrogenphosphate  (cytosol)
   Genes: (IG1_RS03635 and IG1_RS11900 and IG1_RS03640 and unknown gene) or WP_000196770.1

10. Biotinidase (Biotin) (BTND1), EC 3.5.1.12
   Biocytin + Water -> Biotin + L-lysine  (cytosol)
   Genes: WP_000436691.1 or WP_001071197.1 or IG1_RS17440 or IG1_RS24180
   MetaNetX MNXR96331

11. Malonyl-CoA methyltransferase BioC (MALCOAMT), EC 2.1.1.197
   S-Adenosyl-L-methionine + Malonyl-CoA -> S-Adenosyl-L-homocysteine + Malonyl-CoA methyl ester  (cytosol)

12. Malonyl-CoA condensation catalyzed by FabH (MALCOACD)
   proton + Malonyl-[acyl-carrier protein] + Malonyl-CoA methyl ester -> 3-ketoglutaryl-ACP methyl ester + Carbon dioxide + Coenzyme A  (cytosol)

13. 3-ketoacyl-ACP-reductase (FabG) (3OAACPR1)
   3-ketoglutaryl-ACP methyl ester + proton + Nicotinamide adenine dinucleotide phosphate - reduced -> 3-hydroxyglutaryl-ACP methyl ester + Nicotinamide adenine dinucleotide phosphate  (cytosol)

14. 3-hydroxyacyl-ACP-dehydratase (FabZ) (3HACPR1)
   3-hydroxyglutaryl-ACP methyl ester -> Enoylglutaryl-ACP methyl ester + Water  (cytosol)

15. Enoyl-ACP-reductase (FabI) (EACPR1)
   Enoylglutaryl-ACP methyl ester + proton + Nicotinamide adenine dinucleotide phosphate - reduced -> Glutaryl-ACP methyl ester + Nicotinamide adenine dinucleotide phosphate  (cytosol)

16. Glutaryl-ACP condensation catalyzed by FabB or FabF (GACPCD)
   Glutaryl-ACP methyl ester + proton + Malonyl-[acyl-carrier protein] -> 3-ketopimeloyl-ACP methyl ester + acyl carrier protein + Carbon dioxide  (cytosol)

17. 3-ketoacyl-ACP-reductase (FabG) (3OAACPR2)
   3-ketopimeloyl-ACP methyl ester + proton + Nicotinamide adenine dinucleotide phosphate - reduced -> 3-hydroxypimeloyl-ACP methyl ester + Nicotinamide adenine dinucleotide phosphate  (cytosol)

18. 3-hydroxyacyl-ACP-dehydratase (FabZ) (3HACPR2)
   3-hydroxypimeloyl-ACP methyl ester -> Enoylpimeloyl-ACP methyl ester + Water  (cytosol)

19. Enoyl-ACP-reductase (FabI) (EACPR2)
   Enoylpimeloyl-ACP methyl ester + proton + Nicotinamide adenine dinucleotide phosphate - reduced -> Nicotinamide adenine dinucleotide phosphate + Pimeloyl-ACP methyl ester  (cytosol)

20. Cleavage of ester from pimeloyl-ACP methyl ester (BioH) (PMACPME), EC 3.1.1.85
   Water + Pimeloyl-ACP methyl ester -> proton + methanol + Pimeloyl-ACP  (cytosol)
   Genes: 1053200.3.772_4.peg